Beta oxidation of unsaturated fatty acids (n-9) (mitochondrial) in Homo sapiens
Subsystem of blankName (saracardoso/Metabolic_Models), a genome-scale metabolic model of Homo sapiens. It holds 21 reactions and 14 genes.

1. MAR03218, EC 1.3.8.7, 1.3.8.8, 1.3.8.9, 1.3.99.-
   (13Z)-docosenoyl-CoA + FAD => FADH2 + trans,cis-2,13-docosadienoyl-CoA  (mitochondria)
   Genes: ACADVL or ACADL or ACADM or ACAD9

2. MAR03219, EC 4.2.1.17
   H2O + trans,cis-2,13-docosadienoyl-CoA => 3(S)-hydroxy-13-cis-docosenoyl-CoA  (mitochondria)
   Genes: HADHA and EHHADH and ECHS1

3. MAR03220, EC 1.1.1.35, 1.1.1.211
   3(S)-hydroxy-13-cis-docosenoyl-CoA + NAD+ => 3-oxo-13cis-docosenoyl-CoA + H+ + NADH  (mitochondria)
   Genes: HSD17B10 and HADHA and HADH

4. MAR03221, EC 2.3.1.16, 1.1.1.211
   3-oxo-13cis-docosenoyl-CoA + CoA => (11Z)-eicosenoyl-CoA + acetyl-CoA  (mitochondria)
   Genes: HADHA and HADHB and ACAA2

5. MAR03222, EC 1.3.8.7, 1.3.8.8, 1.3.8.9, 1.3.99.-
   (11Z)-eicosenoyl-CoA + FAD => FADH2 + trans,cis-2,11-eicosadienoyl-CoA  (mitochondria)
   Genes: ACADVL or ACADL or ACADM or ACAD9

6. MAR03223, EC 4.2.1.17
   H2O + trans,cis-2,11-eicosadienoyl-CoA => 3(S)-hydroxy-11-cis-eicosenoyl-CoA  (mitochondria)
   Genes: HADHA and EHHADH and ECHS1

7. MAR03224, EC 1.1.1.35, 1.1.1.211
   3(S)-hydroxy-11-cis-eicosenoyl-CoA + NAD+ => 3-oxo-11-cis-eicosenoyl-CoA + H+ + NADH  (mitochondria)
   Genes: HSD17B10 and HADHA and HADH

8. MAR03225, EC 2.3.1.16, 1.1.1.211
   3-oxo-11-cis-eicosenoyl-CoA + CoA => acetyl-CoA + oleoyl-CoA  (mitochondria)
   Genes: HADHA and HADHB and ACAA2

9. MAR03226, EC 1.3.8.7, 1.3.8.8, 1.3.8.9, 1.3.99.-
   FAD + oleoyl-CoA => FADH2 + trans,cis-octadeca-2,9-dienoyl-CoA  (mitochondria)
   Genes: ACADVL or ACADL or ACADM or ACAD9

10. MAR03227, EC 4.2.1.17
   H2O + trans,cis-octadeca-2,9-dienoyl-CoA => (S)-3-hydroxyoleyleoyl-CoA  (mitochondria)
   Genes: HADHA and EHHADH and ECHS1

11. MAR03228, EC 1.1.1.35, 1.1.1.211
   (S)-3-hydroxyoleyleoyl-CoA + NAD+ => 3-oxooleoyl-CoA + H+ + NADH  (mitochondria)
   Genes: HSD17B10 and HADHA and HADH

12. MAR03229, EC 2.3.1.16, 1.1.1.211
   3-oxooleoyl-CoA + CoA => 7-hexadecenoyl-CoA + acetyl-CoA  (mitochondria)
   Genes: HADHA and HADHB and ACAA2

13. MAR03230, EC 1.3.8.7, 1.3.8.8, 1.3.8.9, 1.3.99.-
   7-hexadecenoyl-CoA + FAD => FADH2 + trans,cis-hexadeca-2,7-dienoyl-CoA  (mitochondria)
   Genes: ACADVL or ACADL or ACADM or ACAD9
   Evidence: PMID 1047780, 8973539, 11135616

14. MAR03231, EC 4.2.1.17
   H2O + trans,cis-hexadeca-2,7-dienoyl-CoA => (S)-3-hydroxy-7-hexadecenoyl-CoA  (mitochondria)
   Genes: HADHA and EHHADH and ECHS1
   Evidence: PMID 9920399, 10407780, 9568246, 7923814

15. MAR03232, EC 1.1.1.35, 1.1.1.211
   (S)-3-hydroxy-7-hexadecenoyl-CoA + NAD+ => 3-oxo-7-hexadecenoyl-CoA + H+ + NADH  (mitochondria)
   Genes: HSD17B10 and HADHA and HADH
   Evidence: PMID 7923814, 8319713, 11427448, 9920399

16. MAR03233, EC 2.3.1.16, 1.1.1.211
   3-oxo-7-hexadecenoyl-CoA + CoA => 5-tetradecenoyl-CoA + acetyl-CoA  (mitochondria)
   Genes: HADHA and HADHB and ACAA2
   Evidence: PMID 7923814, 9920399, 9568246

17. MAR03234, EC 1.3.8.7, 1.3.8.8, 1.3.8.9, 1.3.99.-
   5-tetradecenoyl-CoA + FAD => FADH2 + trans,cis-myristo-2,5-dienoyl-CoA  (mitochondria)
   Genes: ACADVL or ACADL or ACADM or ACAD9
   Evidence: PMID 1047780, 8973539, 11135616

18. MAR03235, EC 4.2.1.17
   H2O + trans,cis-myristo-2,5-dienoyl-CoA => cis-(3S)-hydroxytetradec-5-enoyl-CoA  (mitochondria)
   Genes: HADHA and EHHADH and ECHS1
   Evidence: PMID 9568246, 7923814, 9920399, 10407780

19. MAR03236, EC 1.1.1.35, 1.1.1.211
   cis-(3S)-hydroxytetradec-5-enoyl-CoA + NAD+ => 3-oxomyrist-5-enoyl-CoA + H+ + NADH  (mitochondria)
   Genes: HSD17B10 and HADHA and HADH
   Evidence: PMID 8319713, 11427448, 9920399, 7923814

20. MAR03237, EC 2.3.1.16, 1.1.1.211
   3-oxomyrist-5-enoyl-CoA + CoA => (3Z)-dodecenoyl-CoA + acetyl-CoA  (mitochondria)
   Genes: HADHA and HADHB and ACAA2
   Evidence: PMID 9920399, 9568246, 7923814

21. MAR03239, EC 5.3.3.8, 5.3.3.-
   (2E)-dodecenoyl-CoA <=> (3Z)-dodecenoyl-CoA  (mitochondria)
   Genes: ECH1 or ECI1 or ECI2
   Evidence: PMID 8486162